One subsystem of Lactobacillus johnsonii N6.2 (Tjmoutinho/Lactobacillus), a genome-scale metabolic model of Lactobacillus johnsonii N6.2: 5 reactions and 6 genes.
The model file names no subsystems; reactions are grouped by the subsystem or pathway that their identifiers have in BiGG, VMH, KEGG or MetaCyc, so a group may be only a fragment of its pathway.

reaction | equation | compartment | EC | gene rule | PMID
dTTP:alpha-D-glucose-1-phosphate thymidylyltransferase | Glucose-1-phosphate + TTP <-> PPi + dTDPglucose | cytosol | 2.7.7.24 | 1408186_._3_._peg_._1089 | -
dTDPglucose 4,6-hydro-lyase | dTDPglucose -> H2O + dTDP-4-oxo-6-deoxy-D-glucose | cytosol | 4.2.1.46 | 1408186_._3_._peg_._1090 | -
dTDP-4-dehydro-6-deoxy-D-glucose 3,5-epimerase | dTDP-4-oxo-6-deoxy-D-glucose <-> dTDP-4-oxo-L-rhamnose | cytosol | 5.1.3.13 | 1408186_._3_._peg_._1088 | -
dTDP-6-deoxy-L-mannose:NADP+ 4-oxidoreductase | NADP + dTDP-rhamnose <-> NADPH + H+ + dTDP-4-oxo-L-rhamnose | cytosol | 1.1.1.133 | 1408186_._3_._peg_._1087 or 1408186_._3_._peg_._1087 | -
ATP:streptomycin 6-phosphotransferase | ATP + Streptomycin <-> ADP + Streptomycin 6-phosphate | cytosol | 2.7.1.72 | 1408186_._3_._peg_._1740 or 1408186_._3_._peg_._1741 | -

Genes: 1408186_._3_._peg_._1088, 1408186_._3_._peg_._1090, 1408186_._3_._peg_._1089, 1408186_._3_._peg_._1740, 1408186_._3_._peg_._1741, 1408186_._3_._peg_._1087

Subsystem: Streptomycin biosynthesis